A KEGG organism pathway
Organism: Chryseobacterium sp. JV274 (Prokaryotes > Bacteria > Bacteroidota > Chryseobacterium)
The steps and any description are KEGG's general ones. This genome's genes are matched to them by orthology.

Genes
- mfd (CHRYMOREF3P_3206): Transcription-repair-coupling factor [K03723; EC 5.6.2.4]
- uvrA (CHRYMOREF3P_0255): UvrABC system protein A [K03701]
- uvrA (CHRYMOREF3P_0685): UvrABC system protein A [K03701]
- uvrB (CHRYMOREF3P_2745): excinulease of nucleotide excision repair, DNA damage recognition component [K03702]
- uvrC (CHRYMOREF3P_3574): UvrABC system protein C [K03703]
- pcrA (CHRYMOREF3P_3854): ATP-dependent DNA helicase PcrA [K03657; EC 5.6.2.4]
- polA (CHRYMOREF3P_3933): DNA polymerase I [K02335; EC 2.7.7.7]
- ligA (CHRYMOREF3P_3956): DNA ligase [K01972; EC 6.5.1.2]

The pathway described above: Nucleotide excision repair - Chryseobacterium sp. JV274
KEGG pathway chrj03420
Class: Genetic Information Processing > Replication and repair
